SRR9220737.asm1 (Gibbons-Lab/2021_microbiome_course_data): Fructose and mannose metabolism
Organism: an organism or community that the file does not name
6 reactions and 6 genes.
The model file names no subsystems; reactions are grouped by the subsystem or pathway that their identifiers have in BiGG, VMH, KEGG or MetaCyc, so a group may be only a fragment of its pathway.

reaction | equation | compartment | EC | gene rule | PMID
A6PAG2 | ATP + Beta D-Galactose -> ADP + D-Galactose 6-phosphate + H+ | cytosol | - | - | -
ABFPT2 | ATP + Beta-D-fructose -> ADP + D-Fructose 6-phosphate + H+ | cytosol | - | - | -
FBA2: D Fructose 1 phosphate D glyceraldehyde 3 phosphate lyase | D-Fructose 1-phosphate <-> Dihydroxyacetone phosphate + D-Glyceraldehyde | cytosol | 4.1.2.13 | k141_22_86 | -
MAN1PT: Mannose 1 phosphate guanylyltransferase | GTP + H+ + D-Mannose 1-phosphate -> GDP-D-mannose + Diphosphate | cytosol | 2.7.7.13 | k141_17_14 or k141_33_286 | -
RMNt: L-rhamnose transport via proton symport | H+ [extracellular space] + L-Rhamnose [extracellular space] -> H+ [cytosol] + L-Rhamnose [cytosol] | several | - | k141_12_32 | -
SBTD_D2: D sorbitol dehydrogenase  D fructose producing | NAD+ + D-Sorbitol -> D-Fructose + H+ + NADH | cytosol | 1.1.1.14, 1.1.1.15 | k141_22_377 or k141_33_389 | -

Genes: k141_22_86, k141_17_14, k141_33_286, k141_12_32, k141_22_377, k141_33_389